One subsystem of L_lactis_3A (DriesClose/Validation-PaRMMoSaHN), a genome-scale metabolic model of an organism or community that the file does not name: 3 reactions and 1 gene.

1. 5,6-Dihydrouracil:NADP+ oxidoreductase, EC 1.3.1.2
   NADP + Hydrouracil ⇌ H+ + NADPH + Uracil  (cytosol)
   Genes: EABAIN_06905
   KEGG R00978; MetaNetX MNXR97814

2. 5,6-Dihydrothymine:NADP+ oxidoreductase, EC 1.3.1.2
   NADP + Dihydrothymine ⇌ H+ + NADPH + Thymine  (cytosol)
   Genes: EABAIN_06905
   MetaNetX MNXR97815

3. 5,6-dihydro-5-fluorouracil:NADP+ 5-oxidoreductase, EC 1.3.1.2
   H+ + NADPH + 5-FU ⇌ NADP + 5-Fluorodihydrouracil  (cytosol)
   Genes: EABAIN_06905
   KEGG R08226; MetaNetX MNXR95070

Subsystem: thymine degradation